AGORA 1.03 Abiotrophia defectiva ATCC 49176: Pentose and glucuronate interconversions
Organism: Abiotrophia defectiva ATCC 49176
7 reactions and 7 genes.

1. L-arabinitol:NADP oxidoreductase
   L-arabinitol + Nicotinamide adenine dinucleotide phosphate ⇌ L-arabinose + proton + Nicotinamide adenine dinucleotide phosphate - reduced  (cytosol)
   Genes: 592010.4.peg.3109

2. L-arabinose isomerase, EC 5.3.1.4, 5.3.1.5
   L-arabinose ⇌ L-Ribulose  (cytosol)
   Genes: 592010.4.peg.953

3. 2-dehydro-3-deoxygluconokinase, EC 2.7.1.178, 2.7.1.45
   2-Dehydro-3-deoxy-D-gluconate + ATP → 2-Dehydro-3-deoxy-D-gluconate 6-phosphate + ADP + proton  (cytosol)
   Genes: 592010.4.peg.2509

4. L-ribulose-5-phosphate 3-epimerase
   L-Ribulose 5-phosphate ⇌ L-Xylulose 5-phosphate  (cytosol)
   Genes: 592010.4.peg.1453

5. L-ribulose-phosphate 4-epimerase, EC 5.1.3.4
   L-Ribulose 5-phosphate ⇌ D-xylulose 5-phosphate(2-)  (cytosol)
   Genes: 592010.4.peg.954

6. Rhamnulokinase
   ATP + L-xylulose ⇌ ADP + proton + L-Xylulose 1-phosphate  (cytosol)
   Genes: 592010.4.peg.2648

7. xylose isomerase, EC 5.3.1.5
   aldehydo-D-xylose ⇌ D-xylulose  (cytosol)
   Genes: 592010.4.peg.2884